AGORA2 Escherichia coli 99 1781: Sulfur metabolism
Organism: Escherichia coli 99 1781
12 reactions and 21 genes.

1. S-Alkyl-L-cysteine S-oxide alkyl-sulfenate-lyase (ACOASL)
   S-Alkyl-L-cysteine S-oxide <-> 2-aminoacrylic acid + Alkyl sulfenate  (cytosol)
   Genes: WP_001302355.1 or BC65_RS06015

2. thiol-containing-reductant:hydroperoxide oxidoreductase (H2O2OR)
   2 Aryl thiol + Hydroperoxide <-> H2O + alcohol + Oxidized thiol-containing reductant (R-S-S-R)  (cytosol)
   Genes: WP_000152320.1 or WP_001068682.1

3. S-Methyl-3-phospho-1-thio-D-glycerate phosphohydrolase (MPTGPH)
   H2O + S-Methyl-3-phospho-1-thio-D-glycerate <-> H+ + S-Methyl-1-thio-D-glycerate + phosphate  (cytosol)
   Genes: BC65_RS04380 or WP_000032691.1

4. Sulfoacetaldehyde acetyltransferase (SACALDACT), EC 2.3.3.15
   phosphate + Sulfoacetaldehyde -> Acetyl phosphate + H+ + Sulfite  (cytosol)
   Genes: WP_001285914.1 or BC65_RS21255

5. sulfite reductase (NADPH2) (SULRi), EC 1.8.1.2
   5 H+ + 3 NADPH + Sulfite -> 3 H2O + Hydrogen sulfide + 3 NADP+  (cytosol)
   Genes: 1005439.3.3669_14.peg or 1005439.3.3670_15.peg

6. Thiosulfate thiol sulfurtransferase (TSULST)
   2 Reduced glutathione + thiosulfate(2-) <-> Oxidized glutathione + Hydrogen sulfide + Sulfite  (cytosol)
   Genes: WP_000144581.1

7. Thiosulfate Sulfurtransferase (THSFST), EC 2.8.1.1
   hydrogen cyanide + thiosulfate(2-) <-> H+ + Sulfite + thiocyanate  (cytosol)
   Genes: BC65_RS04175

8. Sulfate adenyltransferase (SADT2), EC 2.7.7.4
   ATP + GTP + H2O + sulfate -> 5-adenylyl sulfate(2-) + GDP + phosphate + Diphosphate  (cytosol)
   Genes: BC65_RS07330 and (BC65_RS07325 or WP_000372111.1)

9. Taurine dioxygenase (TAUDO), EC 1.14.11.17
   2-Oxoglutarate + O2 + Taurine -> Aminoacetaldehyde + CO2 + H+ + Sulfite + Succinate  (cytosol)
   Genes: BC65_RS21080

10. FMN-dependent monooxygenase taurine (TFMO2)
   Reduced FMN + O2 + Taurine -> Aminoacetaldehyde + FMN + H2O + H+ + Sulfite  (cytosol)
   Genes: WP_000055981.1 or BC65_RS18175

11. AMP,sulfite:thioredoxin-disulfide oxidoreductase(adenosine-5-phosphosulfate-forming) (PAAMOR), EC 1.8.4.10
   H2O + Phosphoadenosine phosphosulfate + Reduced thioredoxin -> AMP + 2 H+ + phosphate + Sulfite + Oxidized thioredoxin  (cytosol)
   Genes: unknown gene and BC65_RS07275

12. Thioredoxin reductase (EC 1.8.1.9) (TRDRr)
   H+ + NADPH + Oxidized thioredoxin <-> NADP+ + Reduced thioredoxin  (cytosol)
   Genes: WP_000537418.1 or BC65_RS18400

Genes: WP_001302355.1, BC65_RS06015, WP_000152320.1, WP_001068682.1, BC65_RS04380, WP_000032691.1, BC65_RS07275, WP_001285914.1, BC65_RS21255, BC65_RS07330, BC65_RS07325, WP_000372111.1, 1005439.3.3669_14.peg, 1005439.3.3670_15.peg, BC65_RS21080, WP_000055981.1, BC65_RS18175, BC65_RS04175, WP_000537418.1, BC65_RS18400, WP_000144581.1